Butanoate metabolism in an organism or community that the file does not name
Subsystem of GCF_964251295.1 (pascalaldo/bigg_models_data), a genome-scale metabolic model of an organism or community that the file does not name. It holds 13 reactions and 10 genes.
The model file names no subsystems; reactions are grouped by the subsystem or pathway that their identifiers have in BiGG, VMH, KEGG or MetaCyc, so a group may be only a fragment of its pathway.

1. AAAN
   Acetaldehyde + Acetyl-CoA + H+ + NADH ⇌ S-acetoin + CoA + NAD+  (cytosol)

2. Alcohol dehydrogenase (butanol) NADP depnedent (ALCD4y), EC 1.1.1.-, 1.1.1.1, 1.1.1.188, 1.1.1.2, 1.1.1.21
   Butanol + NADP+ → Butanal + H+ + NADPH  (cytosol)
   Genes: CLOINNGCF_964251295_06660

3. 3-HYDROXYBUTYRATE-DEHYDROGENASE-RXN (BDH), EC 1.1.1.30
   (R)-3-Hydroxybutanoate + NAD+ ⇌ Acetoacetate + H+ + NADH  (cytosol)
   Genes: CLOINNGCF_964251295_19235

4. R R  butanediol dehydrogenase (BTDD_RR), EC 1.1.1.4
   R R 2 3 Butanediol + NAD+ ⇌ R Acetoin + H+ + NADH  (cytosol)
   Genes: CLOINNGCF_964251295_10340 or CLOINNGCF_964251295_10570

5. Acetoin dehydrogenase (ACTD), EC 1.1.1.303
   R Acetoin + NAD+ → Diacetyl + H+ + NADH  (cytosol)
   Genes: CLOINNGCF_964251295_10230

6. ACTD_1
   Diacetyl + NADH + H+ → R Acetoin + NAD+  (cytosol)
   Genes: CLOINNGCF_964251295_06585

7. Acetoin dehydrogenase (ACTDa)
   R Acetoin + NADP+ → Diacetyl + H+ + NADPH  (cytosol)
   Genes: CLOINNGCF_964251295_10230

8. SAOR
   Diacetyl + NADH + H+ → S-acetoin + NAD+  (cytosol)
   Genes: CLOINNGCF_964251295_06585

9. Butyrate kinase (BUTKr), EC 2.7.2.7
   ATP + Butyrate (n-C4:0) ⇌ ADP + Butanoyl phosphate  (cytosol)

10. Phosphate butyryltransferase (PBUTT), EC 2.3.1.19
   Butanoyl-CoA + Phosphate ⇌ Butanoyl phosphate + CoA  (cytosol)
   Genes: CLOINNGCF_964251295_11225

11. 3-Hydroxybutanoyl-CoA:NADP+ oxidoreductase (HBCO_nadp), EC 1.1.1.157, 1.1.1.35
   Acetoacetyl-CoA + H+ + NADPH ⇌ (S)-3-Hydroxybutanoyl-CoA + NADP+  (cytosol)
   Genes: CLOINNGCF_964251295_08275

12. HCO3 equilibration reaction (HCO3E), EC 4.2.1.1
   CO2 + H2O ⇌ H+ + Bicarbonate  (cytosol)
   Genes: CLOINNGCF_964251295_09075 (can also be spontaneous)

13. T2ECR
   Crotonoyl-CoA + H+ + NADPH → Butanoyl-CoA + NADP+  (cytosol)
   Genes: CLOINNGCF_964251295_08290